1310.8 (emmamglass/PATHGENN): Sulfur metabolism
Organism: Streptococcus sobrinus
4 reactions and 5 genes.
The model file names no subsystems; reactions are grouped by the subsystem or pathway that their identifiers have in BiGG, VMH, KEGG or MetaCyc, so a group may be only a fragment of its pathway.
Gene identifiers with a prefix, such as pam:PANA_1376, appear to be sequence matches in KEGG and can belong to other species.

- Alkanesulfonate + O2 + FMNH2 ⇌ H2O + FMN + Sulfite + RCHO in the cytosol. alkanesulfonate, reduced-FMN:oxygen oxidoreductase (EC 1.14.14.5), encoded by pam:PANA_1376.
- HCN + H2S2O3 ⇌ Thiocyanate + H+ + Sulfite in the cytosol. thiosulfate:cyanide sulfurtranserase (EC 2.8.1.1), encoded by frc:KX01_414.
- 3-phosphoadenylylsulfate + H2O → Phosphate + APS in the cytosol. 3'-Phospho-5'-Adenylyl Sulfate 3'-Phosphohydrolase (EC 3.1.3.7), encoded by roc:HF520_08895 or ssg:Selsp_1150 or ssob:DK181_03650.
- H2O + Homocysteine → NH3 + H+ + 2-Oxobutyrate + H2S in the cytosol. L-Homocysteine Hydrogen-Sulfide-Lyase (Deaminating; 2-Oxobutanoate-Forming) (EC 4.4.1.2), no gene assigned.

Genes: pam:PANA_1376, roc:HF520_08895, ssg:Selsp_1150, ssob:DK181_03650, frc:KX01_414